# Metabolic pathways - Candidatus Symbiobacter mobilis (part 2 of 5)
KEGG pathway cbx01100
Organism: Candidatus Symbiobacter mobilis (Prokaryotes > Bacteria > Betaproteobacteria > Symbiobacter)
Projected from a reference pathway through KEGG orthologs, so not all of it need apply to this organism.

UDP-MurNAc biosynthesis, Fru-6P => UDP-MurNAc (module M00995, complete in this genome)
(3) alpha-D-Glucosamine 1-phosphate <=> N-Acetyl-alpha-D-glucosamine 1-phosphate. Acetyl-CoA + alpha-D-Glucosamine 1-phosphate <=> CoA + N-Acetyl-alpha-D-glucosamine 1-phosphate (R05332, EC 2.3.1.157). Catalysed by bifunctional UDP-N-acetylglucosamine pyrophosphorylase / glucosamine-1-phosphate N-acetyltransferase: Cenrod_0644.
(4) N-Acetyl-alpha-D-glucosamine 1-phosphate <=> UDP-N-acetyl-alpha-D-glucosamine. UTP + N-Acetyl-alpha-D-glucosamine 1-phosphate <=> Diphosphate + UDP-N-acetyl-alpha-D-glucosamine (R00416, EC 2.7.7.23). Catalysed by bifunctional UDP-N-acetylglucosamine pyrophosphorylase / glucosamine-1-phosphate N-acetyltransferase: Cenrod_0644.
(5) UDP-N-acetyl-alpha-D-glucosamine <=> UDP-N-acetyl-3-(1-carboxyvinyl)-D-glucosamine. Phosphoenolpyruvate + UDP-N-acetyl-alpha-D-glucosamine <=> UDP-N-acetyl-3-(1-carboxyvinyl)-D-glucosamine + Orthophosphate (R00660, EC 2.5.1.7). Catalysed by UDP-N-acetylglucosamine 1-carboxyvinyltransferase: murA (Cenrod_0590).
(6) UDP-N-acetyl-3-(1-carboxyvinyl)-D-glucosamine <=> UDP-N-acetylmuramate. UDP-N-acetylmuramate + NAD+ <=> UDP-N-acetyl-3-(1-carboxyvinyl)-D-glucosamine + NADH + H+ (R03191, EC 1.3.1.98). Catalysed by UDP-N-acetylmuramate dehydrogenase: murB (Cenrod_0407). Alternatively: UDP-N-acetylmuramate + NADP+ <=> UDP-N-acetyl-3-(1-carboxyvinyl)-D-glucosamine + NADPH + H+ (R03192, EC 1.3.1.98). Catalysed by UDP-N-acetylmuramate dehydrogenase: murB.

Tryptophan biosynthesis, chorismate => tryptophan (module M00023, complete in this genome)
(1) Chorismate <=> Anthranilate. Chorismate + Ammonia <=> Anthranilate + Pyruvate + H2O (R00985, EC 4.1.3.27). Catalysed by anthranilate synthase component I: trpE (Cenrod_0572); anthranilate synthase component II: trpG (Cenrod_1355). Alternatively: Chorismate + L-Glutamine <=> Anthranilate + Pyruvate + L-Glutamate (R00986, EC 4.1.3.27). Catalysed by anthranilate synthase component I: trpE; anthranilate synthase component II: trpG.
(2) Anthranilate <=> N-(5-Phospho-D-ribosyl)anthranilate. N-(5-Phospho-D-ribosyl)anthranilate + Diphosphate <=> Anthranilate + 5-Phospho-alpha-D-ribose 1-diphosphate (R01073, EC 2.4.2.18). Catalysed by anthranilate phosphoribosyltransferase: trpD (Cenrod_1051).
(3) N-(5-Phospho-D-ribosyl)anthranilate <=> 1-(2-Carboxyphenylamino)-1-deoxy-D-ribulose 5-phosphate (R03509, EC 5.3.1.24). Catalysed by phosphoribosylanthranilate isomerase: trpF (Cenrod_2461).
(4) 1-(2-Carboxyphenylamino)-1-deoxy-D-ribulose 5-phosphate <=> Indoleglycerol phosphate. 1-(2-Carboxyphenylamino)-1-deoxy-D-ribulose 5-phosphate <=> Indoleglycerol phosphate + CO2 + H2O (R03508, EC 4.1.1.48). Catalysed by indole-3-glycerol phosphate synthase: trpC (Cenrod_1050).
(5) Indoleglycerol phosphate <=> L-Tryptophan. L-Serine + Indoleglycerol phosphate <=> L-Tryptophan + D-Glyceraldehyde 3-phosphate + H2O (R02722, EC 4.2.1.20). Catalysed by tryptophan synthase alpha chain: trpA (Cenrod_2459); tryptophan synthase beta chain: trpB (Cenrod_2460).

Threonine biosynthesis, aspartate => homoserine => threonine (module M00018, complete in this genome)
(1) L-Aspartate <=> 4-Phospho-L-aspartate. Reaction R00480 (lysC), as in step 1 of module M00016.
(2) 4-Phospho-L-aspartate <=> L-Aspartate 4-semialdehyde. Reaction R02291 (asd), as in step 2 of module M00016.
(3) L-Aspartate 4-semialdehyde <=> L-Homoserine. L-Homoserine + NAD+ <=> L-Aspartate 4-semialdehyde + NADH + H+ (R01773, EC 1.1.1.3). Catalysed by homoserine dehydrogenase: Cenrod_0687. Alternatively: L-Homoserine + NADP+ <=> L-Aspartate 4-semialdehyde + NADPH + H+ (R01775, EC 1.1.1.3). Catalysed by homoserine dehydrogenase: Cenrod_0687.
(4) L-Homoserine <=> O-Phospho-L-homoserine. ATP + L-Homoserine <=> ADP + O-Phospho-L-homoserine (R01771, EC 2.7.1.39). Catalysed by homoserine kinase type II: thrB (Cenrod_1548).
(5) O-Phospho-L-homoserine <=> L-Threonine. O-Phospho-L-homoserine + H2O <=> L-Threonine + Orthophosphate (R01466, EC 4.2.3.1). Catalysed by threonine synthase: thrC (Cenrod_0686).

Ornithine biosynthesis, glutamate => ornithine (module M00028, complete in this genome)
(1) L-Glutamate <=> N-Acetyl-L-glutamate. Acetyl-CoA + L-Glutamate <=> CoA + N-Acetyl-L-glutamate (R00259, EC 2.3.1.1). Catalysed by glutamate N-acetyltransferase / amino-acid N-acetyltransferase: Cenrod_2053; amino-acid N-acetyltransferase: argA (Cenrod_0432).
(2) N-Acetyl-L-glutamate <=> N-Acetyl-L-glutamate 5-phosphate. ATP + N-Acetyl-L-glutamate <=> ADP + N-Acetyl-L-glutamate 5-phosphate (R02649, EC 2.7.2.8). Catalysed by acetylglutamate kinase: argB (Cenrod_2500).
(3) N-Acetyl-L-glutamate 5-phosphate <=> N-Acetyl-L-glutamate 5-semialdehyde. N-Acetyl-L-glutamate 5-semialdehyde + Orthophosphate + NADP+ <=> N-Acetyl-L-glutamate 5-phosphate + NADPH + H+ (R03443, EC 1.2.1.38). Catalysed by N-acetyl-gamma-glutamyl-phosphate reductase: Cenrod_2179.
(4) N-Acetyl-L-glutamate 5-semialdehyde <=> N-Acetylornithine. N-Acetylornithine + 2-Oxoglutarate <=> N-Acetyl-L-glutamate 5-semialdehyde + L-Glutamate (R02283, EC 2.6.1.11). Catalysed by acetylornithine/N-succinyldiaminopimelate aminotransferase: argD.
(5) N-Acetylornithine <=> L-Ornithine. N-Acetylornithine + L-Glutamate <=> L-Ornithine + N-Acetyl-L-glutamate (R02282, EC 2.3.1.35). Catalysed by glutamate N-acetyltransferase / amino-acid N-acetyltransferase: Cenrod_2053.

Guanine ribonucleotide biosynthesis, IMP => GDP,GTP (module M00050, complete in this genome)
(1) IMP <=> Xanthosine 5'-phosphate. IMP + NAD+ + H2O <=> Xanthosine 5'-phosphate + NADH + H+ (R01130, EC 1.1.1.205). Catalysed by IMP dehydrogenase: guaB (Cenrod_2579).
(2) Xanthosine 5'-phosphate <=> GMP. ATP + Xanthosine 5'-phosphate + Ammonia <=> AMP + Diphosphate + GMP (R01230, EC 6.3.5.2). Catalysed by GMP synthase (glutamine-hydrolysing): guaA (Cenrod_2584). Alternatively: ATP + Xanthosine 5'-phosphate + L-Glutamine + H2O <=> AMP + Diphosphate + GMP + L-Glutamate (R01231, EC 6.3.5.2). Catalysed by GMP synthase (glutamine-hydrolysing): guaA.
(3) GMP <=> GDP. ATP + GMP <=> ADP + GDP (R00332, EC 2.7.4.8). Catalysed by guanylate kinase: gmk (Cenrod_0768).
(4) GDP <=> GTP. ATP + GDP <=> ADP + GTP (R00330, EC 2.7.4.6). Catalysed by nucleoside-diphosphate kinase: ndk (Cenrod_1847).

Pyrimidine ribonucleotide biosynthesis, UMP => UDP/UTP,CDP/CTP (module M00052, complete in this genome)
(1) UMP <=> UDP. ATP + UMP <=> ADP + UDP (R00158, EC 2.7.4.22). Catalysed by uridylate kinase: pyrH (Cenrod_0035).
(2) UDP <=> UTP. ATP + UDP <=> ADP + UTP (R00156, EC 2.7.4.6). Catalysed by nucleoside-diphosphate kinase: ndk.
(3) UTP <=> CTP. ATP + UTP + Ammonia <=> ADP + Orthophosphate + CTP (R00571, EC 6.3.4.2). Catalysed by CTP synthase: pyrG (Cenrod_0278). Alternatively: ATP + UTP + L-Glutamine + H2O <=> ADP + Orthophosphate + CTP + L-Glutamate (R00573, EC 6.3.4.2). Catalysed by CTP synthase: pyrG.
(4) CTP <=> CDP. ATP + CDP <=> ADP + CTP (R00570, EC 2.7.4.6). Catalysed by nucleoside-diphosphate kinase: ndk.

ADP-LDmanHep biosynthesis, sedoheptulose-7P => ADP-LDmanHep (module M00064, complete in this genome)
(1) Sedoheptulose 7-phosphate <=> D-glycero-beta-D-manno-Heptose 7-phosphate (R05645, EC 5.3.1.28). Catalysed by D-sedoheptulose 7-phosphate isomerase: gmhA (Cenrod_1251).
(2) D-glycero-beta-D-manno-Heptose 7-phosphate <=> D-glycero-beta-D-manno-Heptose 1,7-bisphosphate. ATP + D-glycero-beta-D-manno-Heptose 7-phosphate <=> ADP + D-glycero-beta-D-manno-Heptose 1,7-bisphosphate (R05646, EC 2.7.1.167). Catalysed by D-glycero-beta-D-manno-heptose-7-phosphate kinase: Cenrod_0919.
(3) D-glycero-beta-D-manno-Heptose 1,7-bisphosphate <=> D-glycero-beta-D-manno-Heptose 1-phosphate. D-glycero-beta-D-manno-Heptose 1,7-bisphosphate + H2O <=> D-glycero-beta-D-manno-Heptose 1-phosphate + Orthophosphate (R05647, EC 3.1.3.82). Catalysed by D-glycero-D-manno-heptose 1,7-bisphosphate phosphatase: gmhB (Cenrod_0410).
(4) D-glycero-beta-D-manno-Heptose 1-phosphate <=> ADP-D-glycero-beta-D-manno-heptose. ATP + D-glycero-beta-D-manno-Heptose 1-phosphate <=> Diphosphate + ADP-D-glycero-beta-D-manno-heptose (R05644, EC 2.7.7.70). Catalysed by D-glycero-beta-D-manno-heptose 1-phosphate adenylyltransferase: Cenrod_0310.
(5) ADP-D-glycero-beta-D-manno-heptose <=> ADP-L-glycero-beta-D-manno-heptose (R05176, EC 5.1.3.20). Catalysed by ADP-L-glycero-D-manno-heptose 6-epimerase: rfaD (Cenrod_0920).

NAD biosynthesis, aspartate => quinolinate => NAD (module M00115, complete in this genome)
(1) L-Aspartate <=> Iminoaspartate. L-Aspartate + Oxygen <=> Iminoaspartate + Hydrogen peroxide (R00481, EC 1.4.3.16). Catalysed by L-aspartate oxidase: nadB (Cenrod_1915).
(2) Iminoaspartate <=> Quinolinate. Quinolinate + 2 H2O + Orthophosphate <=> Iminoaspartate + Glycerone phosphate (R04292, EC 2.5.1.72). Catalysed by quinolinate synthase: nadA (Cenrod_0788).
(3) Quinolinate <=> Nicotinate D-ribonucleotide. Nicotinate D-ribonucleotide + Diphosphate + CO2 <=> Quinolinate + 5-Phospho-alpha-D-ribose 1-diphosphate (R03348, EC 2.4.2.19). Catalysed by nicotinate-nucleotide pyrophosphorylase (carboxylating): nadC (Cenrod_0787).
(4) Nicotinate D-ribonucleotide <=> Deamino-NAD+. ATP + Nicotinate D-ribonucleotide <=> Diphosphate + Deamino-NAD+ (R03005, EC 2.7.7.18). Catalysed by nicotinate-nucleotide adenylyltransferase: nadD (Cenrod_0727).
(5) Deamino-NAD+ <=> NAD+. ATP + Deamino-NAD+ + L-Glutamine + H2O <=> AMP + Diphosphate + NAD+ + L-Glutamate (R00257, EC 6.3.5.1). Catalysed by NAD+ synthase (glutamine-hydrolysing): nadE (Cenrod_0362).

Pentose phosphate pathway, non-oxidative phase, fructose-6P => ribose-5P (module M00007, complete in this genome)
(1) D-Fructose 6-phosphate + D-Glyceraldehyde 3-phosphate <=> D-Erythrose 4-phosphate + D-Xylulose 5-phosphate (R01067, EC 2.2.1.1). Catalysed by transketolase: tkt (Cenrod_2178).
(2) D-Erythrose 4-phosphate + D-Fructose 6-phosphate <=> Sedoheptulose 7-phosphate + D-Glyceraldehyde 3-phosphate. Sedoheptulose 7-phosphate + D-Glyceraldehyde 3-phosphate <=> D-Erythrose 4-phosphate + D-Fructose 6-phosphate (R08575, EC 2.2.1.2). Catalysed by transaldolase: Cenrod_1140.
(3) Sedoheptulose 7-phosphate + D-Glyceraldehyde 3-phosphate <=> D-Ribose 5-phosphate + D-Xylulose 5-phosphate (R01641, EC 2.2.1.1). Catalysed by transketolase: tkt.
(4) D-Xylulose 5-phosphate <=> D-Ribulose 5-phosphate. D-Ribulose 5-phosphate <=> D-Xylulose 5-phosphate (R01529, EC 5.1.3.1). Catalysed by ribulose-phosphate 3-epimerase: rpe (Cenrod_2659).
(5) D-Ribulose 5-phosphate <=> D-Ribose 5-phosphate. D-Ribose 5-phosphate <=> D-Ribulose 5-phosphate (R01056, EC 5.3.1.6). Catalysed by ribose 5-phosphate isomerase A: rpiA (Cenrod_1066).

Coenzyme A biosynthesis, pantothenate => CoA (module M00120, complete in this genome)
(1) Pantothenate <=> D-4'-Phosphopantothenate. ATP + Pantothenate <=> ADP + D-4'-Phosphopantothenate (R03018, EC 2.7.1.33). Catalysed by type III pantothenate kinase: coaX (Cenrod_1208).
(2) D-4'-Phosphopantothenate <=> (R)-4'-Phosphopantothenoyl-L-cysteine. CTP + D-4'-Phosphopantothenate + L-Cysteine <=> CMP + Diphosphate + (R)-4'-Phosphopantothenoyl-L-cysteine (R04231, EC 6.3.2.5). Catalysed by phosphopantothenoylcysteine decarboxylase / phosphopantothenate---cysteine ligase: Cenrod_0279.
(3) (R)-4'-Phosphopantothenoyl-L-cysteine <=> Pantetheine 4'-phosphate. (R)-4'-Phosphopantothenoyl-L-cysteine <=> Pantetheine 4'-phosphate + CO2 (R03269, EC 4.1.1.36). Catalysed by phosphopantothenoylcysteine decarboxylase / phosphopantothenate---cysteine ligase: Cenrod_0279.
(4) Pantetheine 4'-phosphate <=> Dephospho-CoA. ATP + Pantetheine 4'-phosphate <=> Diphosphate + Dephospho-CoA (R03035, EC 2.7.7.3). Catalysed by pantetheine-phosphate adenylyltransferase: Cenrod_0296.
(5) Dephospho-CoA <=> CoA. ATP + Dephospho-CoA <=> ADP + CoA (R00130, EC 2.7.1.24). Catalysed by dephospho-CoA kinase: coaE (Cenrod_1060).

GDP-D-Rha4N biosynthesis, Fru-6P => GDP-D-Rha4N (module M01006, complete in this genome)
(1) D-Fructose 6-phosphate <=> D-Mannose 6-phosphate. D-Mannose 6-phosphate <=> D-Fructose 6-phosphate (R00772, EC 5.3.1.8). Catalysed by mannose-1-phosphate guanylyltransferase / mannose-6-phosphate isomerase: manC (Cenrod_1292).
(2) D-Mannose 6-phosphate <=> D-Mannose 1-phosphate (R01818, EC 5.4.2.8). Catalysed by phosphomannomutase: manB (Cenrod_0284).
(3) D-Mannose 1-phosphate <=> GDP-mannose. GTP + D-Mannose 1-phosphate <=> Diphosphate + GDP-mannose (R00885, EC 2.7.7.13). Catalysed by mannose-1-phosphate guanylyltransferase: Cenrod_1293; mannose-1-phosphate guanylyltransferase / mannose-6-phosphate isomerase: manC.
(4) GDP-mannose <=> GDP-4-dehydro-6-deoxy-D-mannose. GDP-mannose <=> GDP-4-dehydro-6-deoxy-D-mannose + H2O (R00888, EC 4.2.1.47). Catalysed by GDPmannose 4,6-dehydratase: gmd (Cenrod_2606).
(5) GDP-4-dehydro-6-deoxy-D-mannose <=> GDP-4-amino-4,6-dideoxy-alpha-D-mannose. GDP-4-amino-4,6-dideoxy-alpha-D-mannose + 2-Oxoglutarate <=> GDP-4-dehydro-6-deoxy-D-mannose + L-Glutamate (R10460, EC 2.6.1.102). Catalysed by perosamine synthetase: Cenrod_2070.

Adenine ribonucleotide biosynthesis, IMP => ADP,ATP (module M00049, complete in this genome)
(1) IMP <=> N6-(1,2-Dicarboxyethyl)-AMP. GTP + IMP + L-Aspartate <=> GDP + Orthophosphate + N6-(1,2-Dicarboxyethyl)-AMP (R01135, EC 6.3.4.4). Catalysed by adenylosuccinate synthase: purA (Cenrod_2000).
(2) N6-(1,2-Dicarboxyethyl)-AMP <=> AMP. N6-(1,2-Dicarboxyethyl)-AMP <=> Fumarate + AMP (R01083, EC 4.3.2.2). Catalysed by adenylosuccinate lyase: purB.
(3) AMP <=> ADP. ATP + AMP <=> 2 ADP (R00127, EC 2.7.4.3). Catalysed by adenylate kinase: adk (Cenrod_2205).
(4) ADP <=> ATP. ATP + NDP <=> ADP + Nucleoside triphosphate (R00331, EC 2.7.4.6). Catalysed by nucleoside-diphosphate kinase: ndk.

CMP-KDO biosynthesis, ribulose-5P => CMP-KDO (module M00063, complete in this genome)
(1) D-Ribulose 5-phosphate <=> D-Arabinose 5-phosphate. D-Arabinose 5-phosphate <=> D-Ribulose 5-phosphate (R01530, EC 5.3.1.13). Catalysed by arabinose-5-phosphate isomerase: Cenrod_1075.
(2) D-Arabinose 5-phosphate <=> 3-Deoxy-D-manno-octulosonate 8-phosphate. 3-Deoxy-D-manno-octulosonate 8-phosphate + Orthophosphate <=> Phosphoenolpyruvate + D-Arabinose 5-phosphate + H2O (R03254, EC 2.5.1.55). Catalysed by 2-dehydro-3-deoxyphosphooctonate aldolase (KDO 8-P synthase): kdsA (Cenrod_0277).
(3) 3-Deoxy-D-manno-octulosonate 8-phosphate <=> 3-Deoxy-D-manno-octulosonate. 3-Deoxy-D-manno-octulosonate 8-phosphate + H2O <=> 3-Deoxy-D-manno-octulosonate + Orthophosphate (R03350, EC 3.1.3.45). Catalysed by 3-deoxy-D-manno-octulosonate 8-phosphate phosphatase (KDO 8-P phosphatase): kdsC (Cenrod_1076).
(4) 3-Deoxy-D-manno-octulosonate <=> CMP-3-deoxy-D-manno-octulosonate. CTP + 3-Deoxy-D-manno-octulosonate <=> Diphosphate + CMP-3-deoxy-D-manno-octulosonate (R03351, EC 2.7.7.38). Catalysed by 3-deoxy-manno-octulosonate cytidylyltransferase (CMP-KDO synthetase): kdsB (Cenrod_2271).

Glycine cleavage system (module M00621, complete in this genome)
(1) Glycine + Lipoylprotein <=> [Protein]-S8-aminomethyldihydrolipoyllysine + CO2 (R03425, EC 1.4.4.2). Catalysed by glycine cleavage system P protein (glycine dehydrogenase): gcvP (Cenrod_2334).
(2) [Protein]-S8-aminomethyldihydrolipoyllysine + Tetrahydrofolate <=> Dihydrolipoylprotein + 5,10-Methylenetetrahydrofolate + Ammonia (R04125, EC 2.1.2.10). Catalysed by glycine cleavage system T protein (aminomethyltransferase): Cenrod_2096.
(3) Dihydrolipoylprotein <=> Lipoylprotein. Dihydrolipoylprotein + NAD+ <=> Lipoylprotein + NADH + H+ (R03815, EC 1.8.1.4). Catalysed by dihydrolipoyl dehydrogenase: Cenrod_0303.
(4) From the substrate of step 2: Glycine + Tetrahydrofolate <=> Ammonia + 5,10-Methylenetetrahydrofolate. Glycine + Tetrahydrofolate + NAD+ <=> 5,10-Methylenetetrahydrofolate + Ammonia + CO2 + NADH + H+ (R01221, EC 1.4.1.27). Catalysed by glycine cleavage system P protein (glycine dehydrogenase): gcvP; dihydrolipoyl dehydrogenase: Cenrod_0303; glycine cleavage system T protein (aminomethyltransferase): Cenrod_2096; glycine cleavage system H protein: gcvH (Cenrod_2333).

Leucine biosynthesis, 2-oxoisovalerate => 2-oxoisocaproate (module M00432, complete in this genome)
(1) 3-Methyl-2-oxobutanoic acid + Acetyl-CoA <=> alpha-Isopropylmalate. alpha-Isopropylmalate + CoA <=> Acetyl-CoA + 3-Methyl-2-oxobutanoic acid + H2O (R01213, EC 2.3.3.13). Catalysed by 2-isopropylmalate synthase: leuA (Cenrod_0791).
(2) alpha-Isopropylmalate => (2R,3S)-3-Isopropylmalate. alpha-Isopropylmalate <=> 2-Isopropylmaleate + H2O (R03968, EC 4.2.1.33). Catalysed by 3-isopropylmalate/(R)-2-methylmalate dehydratase large subunit: leuC (Cenrod_2467); 3-isopropylmalate/(R)-2-methylmalate dehydratase small subunit: leuD (Cenrod_2466). Then: (2R,3S)-3-Isopropylmalate <=> 2-Isopropylmaleate + H2O (R04001, EC 4.2.1.33). Catalysed by 3-isopropylmalate/(R)-2-methylmalate dehydratase large subunit: leuC; 3-isopropylmalate/(R)-2-methylmalate dehydratase small subunit: leuD.
(3) (2R,3S)-3-Isopropylmalate <=> 4-Methyl-2-oxopentanoate. (2R,3S)-3-Isopropylmalate + NAD+ <=> (2S)-2-Isopropyl-3-oxosuccinate + NADH + H+ (R04426, EC 1.1.1.85). Catalysed by 3-isopropylmalate dehydrogenase: leuB (Cenrod_2465). Then: 4-Methyl-2-oxopentanoate + CO2 <=> (2S)-2-Isopropyl-3-oxosuccinate (R01652). Non-enzymatic.

Fatty acid biosynthesis, initiation (module M00082, complete in this genome)
(1) Acetyl-CoA <=> Malonyl-CoA. ATP + Acetyl-CoA + HCO3- <=> ADP + Orthophosphate + Malonyl-CoA (R00742, EC 6.4.1.2). Catalysed by acetyl-CoA carboxylase, biotin carboxylase subunit: accC (Cenrod_1133); acetyl-CoA carboxylase carboxyl transferase subunit alpha: accA (Cenrod_0629); acetyl-CoA carboxylase carboxyl transferase subunit beta: accD (Cenrod_2458); acetyl-CoA carboxylase biotin carboxyl carrier protein: accB (Cenrod_1134).
(2) Malonyl-CoA <=> Malonyl-[acyl-carrier protein]. Malonyl-CoA + Acyl-carrier protein <=> CoA + Malonyl-[acyl-carrier protein] (R01626, EC 2.3.1.39). Catalysed by [acyl-carrier-protein] S-malonyltransferase: fabD (Cenrod_0760).
(3) From the substrate of step 1: Acetyl-CoA <=> Acetyl-[acyl-carrier protein]. Reaction R01624. No gene is listed for this step.
(4) Acetyl-[acyl-carrier protein] + Malonyl-[acyl-carrier protein] <=> Acetoacetyl-[acp]. Reaction R04355 (fabF), as in step 1 of module M00083.
* Alternative to steps 3-4: Acetyl-CoA + Malonyl-[acyl-carrier protein] <=> Acetoacetyl-[acp]. Acetyl-CoA + Malonyl-[acyl-carrier protein] <=> Acetoacetyl-[acp] + CoA + CO2 (R10707, EC 2.3.1.180). Catalysed by 3-oxoacyl-[acyl-carrier-protein] synthase III: fabH (Cenrod_0759).

dTDP-L-Rha biosynthesis, Glc-1P => dTDP-L-Rha (module M00793, complete in this genome)
(1) D-Glucose 1-phosphate <=> dTDP-glucose. dTTP + D-Glucose 1-phosphate <=> Diphosphate + dTDP-glucose (R02328, EC 2.7.7.24). Catalysed by glucose-1-phosphate thymidylyltransferase: Cenrod_1502.
(2) dTDP-glucose <=> dTDP-4-oxo-6-deoxy-D-glucose. dTDP-glucose <=> dTDP-4-oxo-6-deoxy-D-glucose + H2O (R06513, EC 4.2.1.46). Catalysed by dTDP-glucose 4,6-dehydratase: rfbB-2 (Cenrod_0947).
(3) dTDP-4-oxo-6-deoxy-D-glucose <=> dTDP-4-dehydro-beta-L-rhamnose (R06514, EC 5.1.3.13). Catalysed by dTDP-4-dehydrorhamnose 3,5-epimerase: rfbC (Cenrod_2512).
(4) dTDP-4-dehydro-beta-L-rhamnose <=> dTDP-L-rhamnose. dTDP-L-rhamnose + NADP+ <=> dTDP-4-dehydro-beta-L-rhamnose + NADPH + H+ (R02777, EC 1.1.1.133). Catalysed by dTDP-4-dehydrorhamnose reductase: rfbD (Cenrod_1501).

Glycogen biosynthesis, glucose-1P => glycogen/starch (module M00854, complete in this genome)
(1) D-Glucose 1-phosphate <=> UDP-glucose. Reaction R00289. No gene is listed for this step.
(2) UDP-glucose <=> Amylose. UDP-glucose + Amylose <=> UDP + Amylose (R00292, EC 2.4.1.11). Catalysed by glycogen synthase: sqd2 (Cenrod_2282).
(3) From the substrate of step 1: D-Glucose 1-phosphate <=> ADP-glucose. ATP + D-Glucose 1-phosphate <=> Diphosphate + ADP-glucose (R00948, EC 2.7.7.27). Catalysed by glucose-1-phosphate adenylyltransferase: glgC (Cenrod_1884).
(4) ADP-glucose <=> Amylose. ADP-glucose + Amylose <=> ADP + Amylose (R02421, EC 2.4.1.21). Catalysed by starch synthase: glgA (Cenrod_1460).
(5) Amylose <=> Starch (R02110, EC 2.4.1.18). Catalysed by 1,4-alpha-glucan branching enzyme: glgB (Cenrod_1453).

Lipoic acid biosynthesis, plants and bacteria, octanoyl-ACP => dihydrolipoyl-E2/H (module M00881, complete in this genome)
(1) Octanoyl-[acp] <=> [Lipoyl-carrier protein E2]-N6-octanoyl-L-lysine. Octanoyl-[acp] + Lipoyl-carrier protein E2 <=> [Lipoyl-carrier protein E2]-N6-octanoyl-L-lysine + Acyl-carrier protein (R12427, EC 2.3.1.181). Catalysed by lipoyl(octanoyl) transferase: lipB (Cenrod_2382).
(2) [Lipoyl-carrier protein E2]-N6-octanoyl-L-lysine <=> Enzyme N6-(dihydrolipoyl)lysine. [Lipoyl-carrier protein E2]-N6-octanoyl-L-lysine + [Fe-S] cluster scaffold protein carrying a [4Fe-4S]2+ cluster + 2 S-Adenosyl-L-methionine + 2 Reduced [2Fe-2S] ferredoxin + 8 H+ <=> Enzyme N6-(dihydrolipoyl)lysine + [Fe-S] cluster scaffold protein + 2 Hydrogen sulfide + 4 Fe2+ + 2 L-Methionine + 2 5'-Deoxyadenosine + 2 Oxidized [2Fe-2S] ferredoxin (R12423, EC 2.8.1.8). Catalysed by lipoyl synthase: lipA (Cenrod_2381).
(3) From the substrate of step 1: Octanoyl-[acp] <=> [Glycine cleavage system H]-N6-octanoyl-L-lysine. Octanoyl-[acp] + Glycine cleavage system H <=> [Glycine cleavage system H]-N6-octanoyl-L-lysine + Acyl-carrier protein (R12428, EC 2.3.1.181). Catalysed by lipoyl(octanoyl) transferase: lipB.
(4) [Glycine cleavage system H]-N6-octanoyl-L-lysine <=> Dihydrolipoylprotein. [Glycine cleavage system H]-N6-octanoyl-L-lysine + [Fe-S] cluster scaffold protein carrying a [4Fe-4S]2+ cluster + 2 S-Adenosyl-L-methionine + 2 Reduced [2Fe-2S] ferredoxin + 8 H+ <=> Dihydrolipoylprotein + [Fe-S] cluster scaffold protein + 2 Hydrogen sulfide + 4 Fe2+ + 2 L-Methionine + 2 5'-Deoxyadenosine + 2 Oxidized [2Fe-2S] ferredoxin (R12424, EC 2.8.1.8). Catalysed by lipoyl synthase: lipA.

Thiamine salvage pathway, HMP/HET => TMP (module M00899, complete in this genome)
(1) 5-(2-Hydroxyethyl)-4-methylthiazole <=> 4-Methyl-5-(2-phosphooxyethyl)thiazole. ATP + 5-(2-Hydroxyethyl)-4-methylthiazole <=> ADP + 4-Methyl-5-(2-phosphooxyethyl)thiazole (R04448, EC 2.7.1.50). Catalysed by hydroxyethylthiazole kinase: thiM (Cenrod_0773).
(2) New starting compound: 4-Amino-5-hydroxymethyl-2-methylpyrimidine <=> 4-Amino-2-methyl-5-(phosphooxymethyl)pyrimidine. ATP + 4-Amino-5-hydroxymethyl-2-methylpyrimidine <=> ADP + 4-Amino-2-methyl-5-(phosphooxymethyl)pyrimidine (R03471, EC 2.7.1.49). Catalysed by hydroxymethylpyrimidine/phosphomethylpyrimidine kinase: thiD (Cenrod_2105).
(3) 4-Amino-2-methyl-5-(phosphooxymethyl)pyrimidine <=> 4-Amino-5-hydroxymethyl-2-methylpyrimidine diphosphate. ATP + 4-Amino-2-methyl-5-(phosphooxymethyl)pyrimidine <=> ADP + 4-Amino-5-hydroxymethyl-2-methylpyrimidine diphosphate (R04509, EC 2.7.4.7). Catalysed by hydroxymethylpyrimidine/phosphomethylpyrimidine kinase: thiD.
(4) 4-Amino-5-hydroxymethyl-2-methylpyrimidine diphosphate + 4-Methyl-5-(2-phosphooxyethyl)thiazole <=> Thiamin monophosphate. 4-Amino-5-hydroxymethyl-2-methylpyrimidine diphosphate + 4-Methyl-5-(2-phosphooxyethyl)thiazole <=> Diphosphate + Thiamin monophosphate (R03223, EC 2.5.1.3). Catalysed by thiamine-phosphate pyrophosphorylase: thiE (Cenrod_0774).

UDP-GalNAcA biosynthesis, UDP-GlcNAc => UDP-GalNAcA (module M01036, complete in this genome)
(1) UDP-N-acetyl-alpha-D-glucosamine <=> UDP-N-acetyl-2-amino-2-deoxy-D-glucuronate. UDP-N-acetyl-alpha-D-glucosamine + 2 NAD+ + H2O <=> UDP-N-acetyl-2-amino-2-deoxy-D-glucuronate + 2 NADH + 2 H+ (R00421, EC 1.1.1.136). Catalysed by UDP-N-acetyl-D-glucosamine/UDP-N-acetyl-D-galactosamine dehydrogenase: wbpO (Cenrod_0535).
(2) UDP-N-acetyl-2-amino-2-deoxy-D-glucuronate <=> UDP-N-acetyl-D-galactosaminuronic acid (R08706, EC 5.1.3.45). Catalysed by UDP-N-acetylglucosamine/UDP-N-acetyl-alpha-D-glucosaminouronate 4-epimerase: Cenrod_0534.
(3) From the substrate of step 1: UDP-N-acetyl-alpha-D-glucosamine <=> UDP-N-acetyl-D-galactosamine (R00418, EC 5.1.3.7). Catalysed by UDP-N-acetylglucosamine/UDP-N-acetyl-alpha-D-glucosaminouronate 4-epimerase: Cenrod_0534.
(4) UDP-N-acetyl-D-galactosamine <=> UDP-N-acetyl-D-galactosaminuronic acid. UDP-N-acetyl-D-galactosamine + 2 NAD+ + H2O <=> UDP-N-acetyl-D-galactosaminuronic acid + 2 NADH + 2 H+ (R06894, EC 1.1.1.-). Catalysed by UDP-N-acetyl-D-glucosamine/UDP-N-acetyl-D-galactosamine dehydrogenase: wbpO.

UDP-MurNAc biosynthesis, anhMurNAc => UDP-MurNAc (module M00996, complete in this genome)
(1) 1,6-Anhydro-N-acetyl-beta-muramate <=> N-Acetylmuramic acid 6-phosphate. ATP + 1,6-Anhydro-N-acetyl-beta-muramate + H2O <=> ADP + N-Acetylmuramic acid 6-phosphate (R12755, EC 2.7.1.170). Catalysed by anhydro-N-acetylmuramic acid kinase: anmK (Cenrod_0863).
(2) N-Acetylmuramic acid 6-phosphate <=> N-Acetylmuramate. N-Acetylmuramic acid 6-phosphate + H2O <=> N-Acetylmuramate + Orthophosphate (R11785, EC 3.1.3.105). Catalysed by N-acetyl-D-muramate 6-phosphate phosphatase: Cenrod_2710.
(3) N-Acetylmuramate <=> N-Acetylmuramic acid alpha-1-phosphate. N-Acetylmuramate + ATP <=> N-Acetylmuramic acid alpha-1-phosphate + ADP (R11024, EC 2.7.1.221). Catalysed by N-acetylmuramate 1-kinase: Cenrod_0638.
(4) N-Acetylmuramic acid alpha-1-phosphate <=> UDP-N-acetylmuramate. N-Acetylmuramic acid alpha-1-phosphate + UTP <=> UDP-N-acetylmuramate + Diphosphate (R11025, EC 2.7.7.99). Catalysed by N-acetyl-alpha-D-muramate 1-phosphate uridylyltransferase: Cenrod_1532.

Phenylalanine biosynthesis, chorismate => phenylpyruvate => phenylalanine (module M00024, complete in this genome)
(1) Chorismate <=> Prephenate (R01715, EC 5.4.99.5). Catalysed by chorismate mutase / prephenate dehydratase: pheA (Cenrod_0912).
(2) Prephenate <=> Phenylpyruvate. Prephenate <=> Phenylpyruvate + H2O + CO2 (R01373, EC 4.2.1.51). Catalysed by chorismate mutase / prephenate dehydratase: pheA.
(3) Phenylpyruvate <=> L-Phenylalanine. L-Phenylalanine + 2-Oxoglutarate <=> Phenylpyruvate + L-Glutamate (R00694, EC 2.6.1.57, 2.6.1.9). Catalysed by histidinol-phosphate aminotransferase: hisC; aromatic-amino-acid transaminase: tyrB (Cenrod_2045).

Tyrosine biosynthesis, chorismate => HPP => tyrosine (module M00025, complete in this genome)
(1) Chorismate <=> Prephenate. Reaction R01715 (pheA), as in step 1 of module M00024.
(2) Prephenate <=> 3-(4-Hydroxyphenyl)pyruvate. Prephenate + NAD+ <=> 3-(4-Hydroxyphenyl)pyruvate + CO2 + NADH + H+ (R01728, EC 1.3.1.12). Catalysed by prephenate dehydrogenase: tyrA2 (Cenrod_0913).
(3) 3-(4-Hydroxyphenyl)pyruvate <=> L-Tyrosine. L-Tyrosine + 2-Oxoglutarate <=> 3-(4-Hydroxyphenyl)pyruvate + L-Glutamate (R00734, EC 2.6.1.57, 2.6.1.9). Catalysed by histidinol-phosphate aminotransferase: hisC; aromatic-amino-acid transaminase: tyrB.

Proline biosynthesis, glutamate => proline (module M00015, complete in this genome)
(1) L-Glutamate <=> L-Glutamyl 5-phosphate. ATP + L-Glutamate <=> ADP + L-Glutamyl 5-phosphate (R00239, EC 2.7.2.11). Catalysed by glutamate 5-kinase: proB (Cenrod_2530).
(2) L-Glutamyl 5-phosphate <=> L-Glutamate 5-semialdehyde. L-Glutamate 5-semialdehyde + Orthophosphate + NADP+ <=> L-Glutamyl 5-phosphate + NADPH + H+ (R03313, EC 1.2.1.41). Catalysed by glutamate-5-semialdehyde dehydrogenase: proA (Cenrod_2115).
(3) L-Glutamate 5-semialdehyde <=> (S)-1-Pyrroline-5-carboxylate. L-Glutamate 5-semialdehyde <=> (S)-1-Pyrroline-5-carboxylate + H2O (R03314). Non-enzymatic.
(4) (S)-1-Pyrroline-5-carboxylate <=> L-Proline. L-Proline + NADP+ <=> (S)-1-Pyrroline-5-carboxylate + NADPH + H+ (R01251, EC 1.5.1.2). Catalysed by pyrroline-5-carboxylate reductase: proC (Cenrod_0723).

Pyruvate oxidation, pyruvate => acetyl-CoA (module M00307, complete in this genome)
(1) Pyruvate + Thiamin diphosphate => 2-(alpha-Hydroxyethyl)thiamine diphosphate. Pyruvate + Thiamin diphosphate <=> 2-(alpha-Hydroxyethyl)thiamine diphosphate + CO2 (R00014, EC 1.2.4.1, 2.2.1.6). Catalysed by pyruvate dehydrogenase E1 component: aceE (Cenrod_2158); acetolactate synthase I/II/III large subunit: Cenrod_0124, Cenrod_1398; acetolactate synthase I/III small subunit: Cenrod_0123.
(2) 2-(alpha-Hydroxyethyl)thiamine diphosphate + Enzyme N6-(lipoyl)lysine <=> [Dihydrolipoyllysine-residue acetyltransferase] S-acetyldihydrolipoyllysine + Thiamin diphosphate (R03270, EC 1.2.4.1). Catalysed by pyruvate dehydrogenase E1 component: aceE.
(3) [Dihydrolipoyllysine-residue acetyltransferase] S-acetyldihydrolipoyllysine => Acetyl-CoA + Enzyme N6-(dihydrolipoyl)lysine. Acetyl-CoA + Enzyme N6-(dihydrolipoyl)lysine <=> CoA + [Dihydrolipoyllysine-residue acetyltransferase] S-acetyldihydrolipoyllysine (R02569, EC 2.3.1.12). Catalysed by pyruvate dehydrogenase E2 component (dihydrolipoyllysine-residue acetyltransferase): aceF (Cenrod_2157).
* Alternative to steps 1-3: Pyruvate <=> Acetyl-CoA. Pyruvate + CoA + NAD+ <=> Acetyl-CoA + CO2 + NADH + H+ (R00209, EC 1.2.1.104). Catalysed by pyruvate dehydrogenase E1 component: aceE; dihydrolipoyl dehydrogenase: Cenrod_0303; pyruvate dehydrogenase E2 component (dihydrolipoyllysine-residue acetyltransferase): aceF. Alternatively: 2 Reduced ferredoxin + Acetyl-CoA + CO2 + 2 H+ <=> 2 Oxidized ferredoxin + Pyruvate + CoA (R01196, EC 1.2.7.1). Catalysed by pyruvate ferredoxin oxidoreductase alpha subunit: porA (Cenrod_0416); pyruvate ferredoxin oxidoreductase beta subunit: porB (Cenrod_0415); pyruvate ferredoxin oxidoreductase gamma subunit: porG (Cenrod_0417).
(4) Enzyme N6-(dihydrolipoyl)lysine <=> Enzyme N6-(lipoyl)lysine. Reaction R07618 (Cenrod_0303), as in step 6 of module M00009.

Phosphatidylethanolamine (PE) biosynthesis, PA => PS => PE (module M00093, complete in this genome)
(1) Phosphatidate <=> CDP-diacylglycerol. CTP + Phosphatidate <=> Diphosphate + CDP-diacylglycerol (R01799, EC 2.7.7.41). Catalysed by phosphatidate cytidylyltransferase: cdsA (Cenrod_0032).
(2) CDP-diacylglycerol <=> Phosphatidylserine. CDP-diacylglycerol + L-Serine <=> CMP + Phosphatidylserine (R01800, EC 2.7.8.8). Catalysed by CDP-diacylglycerol---serine O-phosphatidyltransferase: pssA (Cenrod_0789).
(3) Phosphatidylserine <=> Phosphatidylethanolamine. Phosphatidylserine <=> Phosphatidylethanolamine + CO2 (R02055, EC 4.1.1.65). Catalysed by phosphatidylserine decarboxylase: psd (Cenrod_0144).

Arginine biosynthesis, ornithine => arginine (module M00844, complete in this genome)
(1) Carbamoyl phosphate + L-Ornithine <=> L-Citrulline. Carbamoyl phosphate + L-Ornithine <=> Orthophosphate + L-Citrulline (R01398, EC 2.1.3.3). Catalysed by ornithine carbamoyltransferase: arg (Cenrod_1019).
(2) L-Citrulline + L-Aspartate <=> N-(L-Arginino)succinate. ATP + L-Citrulline + L-Aspartate <=> AMP + Diphosphate + N-(L-Arginino)succinate (R01954, EC 6.3.4.5). Catalysed by argininosuccinate synthase: argG (Cenrod_0992).
(3) N-(L-Arginino)succinate <=> L-Arginine + Fumarate. N-(L-Arginino)succinate <=> Fumarate + L-Arginine (R01086, EC 4.3.2.1). Catalysed by argininosuccinate lyase: argH (Cenrod_0129).

Cysteine biosynthesis, serine => cysteine (module M00021, complete in this genome)
(1) L-Serine <=> O-Acetyl-L-serine. L-Serine + Acetyl-CoA <=> O-Acetyl-L-serine + CoA (R00586, EC 2.3.1.30). Catalysed by serine O-acetyltransferase: cysE (Cenrod_0308).
(2) O-Acetyl-L-serine + Hydrogen sulfide <=> L-Cysteine. O-Acetyl-L-serine + Hydrogen sulfide <=> L-Cysteine + Acetate (R00897, EC 2.5.1.47). Catalysed by cysteine synthase: cysK (Cenrod_0131).
